pan_model (felipeg210303/GEMcompare): Exchange
Organism: an organism or community that the file does not name
23 reactions and 44 genes.

- Acetoacetyl acyl carrier protein + H+ + NADPH -> 3R 3 Hydroxybutanoyl acyl carrier protein + NADP+ in the cytosol. 3R 3 Hydroxybutanoyl acyl carrier proteinNADP oxidoreductase, encoded by x (148) or x (1549) or x (2437) or x (2881) or x (3370) or x (3481) or x (4330) or x (4454) or x (4638) or x (7486) or x (10102) or x (10215) or x (12234) or x (12646) or x (12669) or x (13946) or x (16237) or x (17167) or x (17586) or x (19587).
- 3R 3 Hydroxybutanoyl acyl carrier protein -> But 2 enoyl acyl carrier protein + H2O in the cytosol. 3R 3 Hydroxybutanoyl acyl carrier protein hydro lyase, encoded by (x (348)) or (x (348)).
- 3 Oxododecanoyl acyl carrier protein + H+ + NADPH -> 3 Hydroxydodecanoyl acyl carrier protein + NADP+ in the cytosol. 3R 3 Hydroxydodecanoyl acyl carrier proteinNADP oxidoreductase, encoded by x (148) or x (1549) or x (2437) or x (2881) or x (3370) or x (3481) or x (4330) or x (4454) or x (4638) or x (7486) or x (10102) or x (10215) or x (12234) or x (12646) or x (12669) or x (13946) or x (16237) or x (17167) or x (17586) or x (19587).
- 3 Hydroxydodecanoyl acyl carrier protein -> Trans Dodec 2 enoyl acyl carrier protein + H2O in the cytosol. 3R 3 Hydroxybutanoyl acyl carrier protein hydro lyase, encoded by (x (348)) or (x (348)).
- 3 Oxodecanoyl acyl carrier protein + H+ + NADPH -> 3R 3 Hydroxydecanoyl acyl carrier protein + NADP+ in the cytosol. 3R 3 Hydroxydecanoyl acyl carrier proteinNADP oxidoreductase, encoded by x (148) or x (1549) or x (2437) or x (2881) or x (3370) or x (3481) or x (4330) or x (4454) or x (4638) or x (7486) or x (10102) or x (10215) or x (12234) or x (12646) or x (12669) or x (13946) or x (16237) or x (17167) or x (17586) or x (19587).
- 3R 3 Hydroxydecanoyl acyl carrier protein -> Trans Dec 2 enoyl acyl carrier protein + H2O in the cytosol. 3R 3 Hydroxybutanoyl acyl carrier protein hydro lyase, encoded by (x (348)) or (x (348)).
- 3 Oxohexadecanoyl acp + H+ + NADPH -> 3R 3 Hydroxypalmitoyl acyl carrier protein + NADP+ in the cytosol. 3R 3 Hydroxypalmitoyl acyl carrier proteinNADP oxidoreductase, encoded by x (148) or x (1549) or x (2437) or x (2881) or x (3370) or x (3481) or x (4330) or x (4454) or x (4638) or x (7486) or x (10102) or x (10215) or x (12234) or x (12646) or x (12669) or x (13946) or x (16237) or x (17167) or x (17586) or x (19587).
- 3R 3 Hydroxypalmitoyl acyl carrier protein -> Trans Hexadec 2 enoyl acyl carrier protein + H2O in the cytosol. 3R 3 Hydroxypalmitoyl acyl carrier protein hydro lyase, encoded by (x (348)) or (x (348)).
- 3 Oxohexanoyl acyl carrier protein + H+ + NADPH -> 3 Hydroxyhexanoyl acp + NADP+ in the cytosol. 3R 3 Hydroxyhexanoyl acyl carrier proteinNADP oxidoreductase, encoded by x (148) or x (1549) or x (2437) or x (2881) or x (3370) or x (3481) or x (4330) or x (4454) or x (4638) or x (7486) or x (10102) or x (10215) or x (12234) or x (12646) or x (12669) or x (13946) or x (16237) or x (17167) or x (17586) or x (19587).
- 3 Hydroxyhexanoyl acp -> Trans Hex 2 enoyl acp + H2O in the cytosol. 3R 3 Hydroxybutanoyl acyl carrier protein hydro lyase, encoded by (x (348)) or (x (348)).
- 3-oxooctanoyl-acp + H+ + NADPH -> R-3-Hydroxyoctanoyl-acyl-carrier protein + NADP+ in the cytosol. 3R 3 Hydroxyoctanoyl acyl carrier proteinNADP oxidoreductase, encoded by x (148) or x (1549) or x (2437) or x (2881) or x (3370) or x (3481) or x (4330) or x (4454) or x (4638) or x (7486) or x (10102) or x (10215) or x (12234) or x (12646) or x (12669) or x (13946) or x (16237) or x (17167) or x (17586) or x (19587).
- R-3-Hydroxyoctanoyl-acyl-carrier protein -> Trans Oct 2 enoyl acp + H2O in the cytosol. 3R 3 Hydroxybutanoyl acyl carrier protein hydro lyase, encoded by (x (348)) or (x (348)).
- 3 Oxooctadecanoyl acp + H+ + NADPH -> 3R 3 Hydroxyoctadecanoyl acyl carrier protein + NADP+ in the cytosol. 3R 3 Hydroxyoctadecanoyl acyl carrier proteinNADP oxidoreductase, encoded by x (148) or x (1549) or x (2437) or x (2881) or x (3370) or x (3481) or x (4330) or x (4454) or x (4638) or x (7486) or x (10102) or x (10215) or x (12234) or x (12646) or x (12669) or x (13946) or x (16237) or x (17167) or x (17586) or x (19587).
- 3R 3 Hydroxyoctadecanoyl acyl carrier protein -> Trans Octadec 2 enoyl acyl carrier protein + H2O in the cytosol. 3R 3 Hydroxyoctadecanoyl acyl carrier protein hydro lyase, encoded by (x (348)) or (x (348)).
- 3 Oxotetradecanoyl acyl carrier protein + H+ + NADPH -> 3R 3 Hydroxytetradecanoyl acyl carrier protein + NADP+ in the cytosol. 3R 3 Hydroxytetradecanoyl acyl carrier proteinNADP oxidoreductase, encoded by x (148) or x (1549) or x (2437) or x (2881) or x (3370) or x (3481) or x (4330) or x (4454) or x (4638) or x (7486) or x (10102) or x (10215) or x (12234) or x (12646) or x (12669) or x (13946) or x (16237) or x (17167) or x (17586) or x (19587).
- 3R 3 Hydroxytetradecanoyl acyl carrier protein -> Trans Tetradec 2 enoyl acyl carrier protein + H2O in the cytosol. 3R 3 Hydroxypalmitoyl acyl carrier protein hydro lyase, encoded by (x (348)) or (x (348)).
- L-Cysteine [extracellular space] + H+ [extracellular space] -> L-Cysteine [cytosol] + H+ [cytosol]. L cysteine reversible transport via proton symport, encoded by x (578).
- Alpha D galactose + ATP -> ADP + Alpha-D-Galactose 1-phosphate + H+ in the cytosol. Galactokinase, encoded by x (2583) or x (8744).
- 0.02 Phospatidylglycerol Lactis specific <-> 0.01 Cardiolipin lactis specific + Glycerol in the cytosol. Cardiolipin Synthase lactis specific, encoded by x (2454) or x (2733) or x (2866) or x (8049) or x (9343) or x (11986) or x (14107) or x (17179).
- H+ + L-Malate -> CO2 + L-Lactate in the cytosol. Malolactic enzyme, encoded by x (1912) or x (2334) or x (11071) or x (11074) or x (13949) or x (19593).
- Phosphate + Pyrimidine nucleoside <-> Pyrimidine + Alpha-D-Ribose 1-phosphate in the cytosol. Pyrimidine nucleoside phosphorylase pyrimidine nucleoside, encoded by x (1658).
- GTP + Thymidine -> DTMP + GDP + H+ in the cytosol. Thymidine kinase GTPThymidine, encoded by x (16263) or x (18152).
- (S)-Dihydroorotate + NAD+ -> H+ + NADH + Orotate in the cytosol. Dihydoorotic acid dehydrogenase NAD, encoded by (x (1536)) and (x (1537)).

Genes: x, 148, 1549, 2437, 2881, 3370, 3481, 4330, 4454, 4638, 7486, 10102, 10215, 12234, 12646, 12669, 13946, 16237, 17167, 17586, 19587, 578, 348, 2583, 8744, 2454, 2733, 2866, 8049, 9343, 11986, 14107, 17179, 1912, 2334, 11071, 11074, 13949, 19593, 1658, 16263, 18152, 1536, 1537